Glycerolipid metabolism in Chlamydia trachomatis Ia/SotonIa1
Subsystem of Path2Models BMID000000142130, a genome-scale metabolic model of Chlamydia trachomatis Ia/SotonIa1. It holds 2 reactions and 7 genes.
The model assigns no subsystems; reactions are grouped by the KEGG pathway of their KEGG reaction, so a group may be only a fragment of its pathway. Arrows are two-way because the pipeline did not curate directions.

- a 1,2-diacylglycerol-3-phosphate + CoA ⇌ 1-acyl-sn-glycerol 3-phosphate + acyl-CoA in the intracellular. acyl-CoA:1-acyl-sn-glycerol-3-phosphate 2-O-acyltransferase (EC 2.3.1.51), encoded by SOTONIA1_00480 or SOTONIA1_00831 or MetaCyc_GJU4_480_MONOMER or MetaCyc_GJU4_824_MONOMER.
- CoA + 1-acyl-sn-glycerol 3-phosphate ⇌ acyl-CoA + sn-glycerol 3-phosphate(2-) in the intracellular. acyl-CoA:sn-glycerol-3-phosphate 1-O-acyltransferase (EC 2.3.1.15), encoded by SOTONIA1_00864 or SOTONIA1_00868 or MetaCyc_GJU4_858_MONOMER.

Genes: SOTONIA1_00480, SOTONIA1_00831, MetaCyc_GJU4_480_MONOMER, MetaCyc_GJU4_824_MONOMER, SOTONIA1_00864, SOTONIA1_00868, MetaCyc_GJU4_858_MONOMER